# Peptidoglycan biosynthesis - Haemophilus influenzae KR494 (serotype f)
KEGG pathway hik00550
Organism: Haemophilus influenzae KR494 (serotype f) (Prokaryotes > Bacteria > other Gammaproteobacteria > Haemophilus)
Genes are placed on KEGG's reference pathway by orthology. The organism may not use every step.
Class: Metabolism > Glycan biosynthesis and metabolism

[Reactions]
- UDP-N-acetyl-alpha-D-glucosamine => UDP-N-acetyl-3-(1-carboxyvinyl)-D-glucosamine. Phosphoenolpyruvate + UDP-N-acetyl-alpha-D-glucosamine <=> UDP-N-acetyl-3-(1-carboxyvinyl)-D-glucosamine + Orthophosphate (R00660, EC 2.5.1.7). Catalysed by UDP-N-acetylglucosamine 1-carboxyvinyltransferase: murA (HifGL_000744).
- UDP-N-acetyl-3-(1-carboxyvinyl)-D-glucosamine => UDP-N-acetylmuramate. UDP-N-acetylmuramate + NAD+ <=> UDP-N-acetyl-3-(1-carboxyvinyl)-D-glucosamine + NADH + H+ (R03191, EC 1.3.1.98). Catalysed by UDP-N-acetylmuramate dehydrogenase: murB (HifGL_000004).
- UDP-N-acetylmuramate => UDP-N-acetylmuramoyl-L-alanine. ATP + UDP-N-acetylmuramate + L-Alanine <=> ADP + Orthophosphate + UDP-N-acetylmuramoyl-L-alanine (R03193, EC 6.3.2.8). Catalysed by UDP-N-acetylmuramate--alanine ligase: murC (HifGL_001488).
- UDP-N-acetylmuramoyl-L-alanine => UDP-N-acetylmuramoyl-L-alanyl-D-glutamate. ATP + UDP-N-acetylmuramoyl-L-alanine + D-Glutamate <=> ADP + Orthophosphate + UDP-N-acetylmuramoyl-L-alanyl-D-glutamate (R02783, EC 6.3.2.9). Catalysed by UDP-N-acetylmuramoylalanine--D-glutamate ligase: murD (HifGL_001491).
- UDP-N-acetylmuramoyl-L-alanyl-gamma-D-glutamyl-L-lysine + D-Alanyl-D-alanine => UDPMurNAc(oyl-L-Ala-D-gamma-Glu-L-Lys-D-Ala-D-Ala). ATP + UDP-N-acetylmuramoyl-L-alanyl-gamma-D-glutamyl-L-lysine + D-Alanyl-D-alanine <=> ADP + Orthophosphate + UDPMurNAc(oyl-L-Ala-D-gamma-Glu-L-Lys-D-Ala-D-Ala) (R04573, EC 6.3.2.10). Catalysed by UDP-N-acetylmuramoyl-tripeptide--D-alanyl-D-alanine ligase: murF (HifGL_001493).
- UDPMurNAc(oyl-L-Ala-D-gamma-Glu-L-Lys-D-Ala-D-Ala) + di-trans,poly-cis-Undecaprenyl phosphate => MurAc(oyl-L-Ala-D-gamma-Glu-L-Lys-D-Ala-D-Ala)-diphospho-undecaprenol. UDPMurNAc(oyl-L-Ala-D-gamma-Glu-L-Lys-D-Ala-D-Ala) + di-trans,poly-cis-Undecaprenyl phosphate <=> UMP + MurAc(oyl-L-Ala-D-gamma-Glu-L-Lys-D-Ala-D-Ala)-diphospho-undecaprenol (R05629, EC 2.7.8.13). Catalysed by phospho-N-acetylmuramoyl-pentapeptide-transferase: mraY (HifGL_001492).
- MurAc(oyl-L-Ala-D-gamma-Glu-L-Lys-D-Ala-D-Ala)-diphospho-undecaprenol => Undecaprenyl-diphospho-N-acetylmuramoyl-(N-acetylglucosamine)-L-alanyl-gamma-D-glutamyl-L-lysyl-D-alanyl-D-alanine. MurAc(oyl-L-Ala-D-gamma-Glu-L-Lys-D-Ala-D-Ala)-diphospho-undecaprenol + UDP-N-acetyl-alpha-D-glucosamine <=> Undecaprenyl-diphospho-N-acetylmuramoyl-(N-acetylglucosamine)-L-alanyl-gamma-D-glutamyl-L-lysyl-D-alanyl-D-alanine + UDP (R05662, EC 2.4.1.227). Catalysed by UDP-N-acetylglucosamine--N-acetylmuramyl-(pentapeptide) pyrophosphoryl-undecaprenol N-acetylglucosamine transferase: murG (HifGL_001489).
- UDP-N-acetylmuramoyl-L-alanyl-D-glutamate => UDP-N-acetylmuramoyl-L-alanyl-gamma-D-glutamyl-meso-2,6-diaminopimelate. ATP + UDP-N-acetylmuramoyl-L-alanyl-D-glutamate + meso-2,6-Diaminoheptanedioate <=> ADP + Orthophosphate + UDP-N-acetylmuramoyl-L-alanyl-gamma-D-glutamyl-meso-2,6-diaminopimelate (R02788, EC 6.3.2.13). Catalysed by UDP-N-acetylmuramoyl-L-alanyl-D-glutamate--2,6-diaminopimelate ligase: murE (HifGL_001494).
- UDP-N-acetylmuramoyl-L-alanyl-gamma-D-glutamyl-meso-2,6-diaminopimelate + D-Alanyl-D-alanine => UDP-N-acetylmuramoyl-L-alanyl-D-glutamyl-6-carboxy-L-lysyl-D-alanyl-D-alanine. ATP + UDP-N-acetylmuramoyl-L-alanyl-gamma-D-glutamyl-meso-2,6-diaminopimelate + D-Alanyl-D-alanine <=> ADP + Orthophosphate + UDP-N-acetylmuramoyl-L-alanyl-D-glutamyl-6-carboxy-L-lysyl-D-alanyl-D-alanine (R04617, EC 6.3.2.10). Catalysed by UDP-N-acetylmuramoyl-tripeptide--D-alanyl-D-alanine ligase: murF.
- UDP-N-acetylmuramoyl-L-alanyl-D-glutamyl-6-carboxy-L-lysyl-D-alanyl-D-alanine + di-trans,poly-cis-Undecaprenyl phosphate => Undecaprenyl-diphospho-N-acetylmuramoyl-L-alanyl-D-glutamyl-meso-2,6-diaminopimeloyl-D-alanyl-D-alanine. UDP-N-acetylmuramoyl-L-alanyl-D-glutamyl-6-carboxy-L-lysyl-D-alanyl-D-alanine + di-trans,poly-cis-Undecaprenyl phosphate <=> UMP + Undecaprenyl-diphospho-N-acetylmuramoyl-L-alanyl-D-glutamyl-meso-2,6-diaminopimeloyl-D-alanyl-D-alanine (R05630, EC 2.7.8.13). Catalysed by phospho-N-acetylmuramoyl-pentapeptide-transferase: mraY.
- Undecaprenyl-diphospho-N-acetylmuramoyl-L-alanyl-D-glutamyl-meso-2,6-diaminopimeloyl-D-alanyl-D-alanine => Undecaprenyl-diphospho-N-acetylmuramoyl-(N-acetylglucosamine)-L-alanyl-D-glutamyl-meso-2,6-diaminopimeloyl-D-alanyl-D-alanine. Undecaprenyl-diphospho-N-acetylmuramoyl-L-alanyl-D-glutamyl-meso-2,6-diaminopimeloyl-D-alanyl-D-alanine + UDP-N-acetyl-alpha-D-glucosamine <=> Undecaprenyl-diphospho-N-acetylmuramoyl-(N-acetylglucosamine)-L-alanyl-D-glutamyl-meso-2,6-diaminopimeloyl-D-alanyl-D-alanine + UDP (R05032, EC 2.4.1.227). Catalysed by UDP-N-acetylglucosamine--N-acetylmuramyl-(pentapeptide) pyrophosphoryl-undecaprenol N-acetylglucosamine transferase: murG.
- UDP-N-acetyl-3-(1-carboxyvinyl)-D-glucosamine => UDP-N-acetylmuramate. UDP-N-acetylmuramate + NADP+ <=> UDP-N-acetyl-3-(1-carboxyvinyl)-D-glucosamine + NADPH + H+ (R03192, EC 1.3.1.98). Catalysed by UDP-N-acetylmuramate dehydrogenase: murB.
- D-Alanine <=> D-Alanyl-D-alanine. ATP + 2 D-Alanine <=> ADP + Orthophosphate + D-Alanyl-D-alanine (R01150, EC 6.3.2.4). Catalysed by D-alanine-D-alanine ligase: ddl (HifGL_001487).
- trans,trans-Farnesyl diphosphate => di-trans,poly-cis-Undecaprenyl diphosphate. trans,trans-Farnesyl diphosphate + 8 Isopentenyl diphosphate <=> di-trans,poly-cis-Undecaprenyl diphosphate + 8 Diphosphate (R06447, EC 2.5.1.31). Catalysed by undecaprenyl diphosphate synthase: uppS (HifGL_000547).

[Other genes on the map]
- pbp3 (HifGL_001495): penicillin-binding protein 3 [K03587; EC 3.4.16.4]
- ftsW (HifGL_001490): lipid II flippase FtsW [K03588; EC 2.4.99.28]
- mtgA (HifGL_000506): biosynthetic peptidoglycan transglycosylase [K03814; EC 2.4.99.28]
- mrcB (HifGL_001399): penicillin-binding protein 1B [K05365; EC 2.4.99.28, 3.4.16.4]
- mrcA (HifGL_000036): penicillin-binding protein 1a [K05366; EC 2.4.99.28, 3.4.16.4]
- mrdA (HifGL_001530): penicillin-binding protein 2 [K05515; EC 3.4.16.4]
- mrdB (HifGL_001529): rod shape-determining protein RodA [K05837; EC 2.4.99.28]
- dacA (HifGL_001527): D-alanyl-D-alanine carboxypeptidase dacA [K07258; EC 3.4.16.4]
- dacB (HifGL_001173): D-alanyl-D-alanine carboxypeptidase/endopeptidase [K07259; EC 3.4.16.4, 3.4.21.-]
